Amino Acid Metabolism in Isoptericola variabilis 225
Subsystem of EMBL GEMs Isoptericola variabilis 225, a genome-scale metabolic model of Isoptericola variabilis 225. It holds 3 reactions and 5 genes.
The model file names no subsystems; reactions are grouped by the subsystem or pathway that their identifiers have in BiGG, VMH, KEGG or MetaCyc, so a group may be only a fragment of its pathway.

1. L-alanine dehydrogenase, EC 1.4.1.1
   L-Alanine + H2O + NAD+ → H+ + NADH + Ammonium + Pyruvate  (cytosol)
   Genes: WP_013838704.1

2. PUTA3, EC 1.2.1.88
   L-Glutamate 5-semialdehyde + H2O + NAD+ → L-Glutamate + 2 H+ + NADH  (cytosol)
   Genes: WP_013839547.1

3. Ornithine transacetylase, EC 2.3.1.35
   N2-Acetyl-L-ornithine + L-Glutamate ⇌ N-Acetyl-L-glutamate + Ornithine  (cytosol)
   Genes: WP_013838500.1 or WP_013839372.1 or WP_081474897.1